iSynCJ816_notyet (hongzhonglu/AlphaGEM): Pentose phosphate pathway
Organism: an organism or community that the file does not name
13 reactions and 15 genes.
The model file names no subsystems; reactions are grouped by the subsystem or pathway that their identifiers have in BiGG, VMH, KEGG or MetaCyc, so a group may be only a fragment of its pathway.

1. Glucose 6-phosphate dehydrogenase, EC 1.1.1.363, 1.1.1.49
   D-Glucose 6-phosphate + NADP+ → 6-phospho-D-glucono-1,5-lactone + H+ + NADPH  (cytosol)
   Genes: SGL_RS06375

2. 6-phosphogluconolactonase, EC 3.1.1.31
   6-phospho-D-glucono-1,5-lactone + H2O → 6-Phospho-D-gluconate + H+  (cytosol)
   Genes: pgl [SGL_RS17560]

3. Phosphogluconate dehydrogenase, EC 1.1.1.44, 1.1.1.351
   6-Phospho-D-gluconate + NADP+ → CO2 + NADPH + D-Ribulose 5-phosphate  (cytosol)
   Genes: gnd [SGL_RS12985]

4. Ribulose 5-phosphate 3-epimerase, EC 5.1.3.1
   D-Ribulose 5-phosphate ⇌ D-Xylulose 5-phosphate  (cytosol)
   Genes: SGL_RS09950

5. Transketolase, EC 2.2.1.1
   D-Erythrose 4-phosphate + D-Xylulose 5-phosphate ⇌ D-Fructose 6-phosphate + Glyceraldehyde 3-phosphate  (cytosol)
   Genes: tkt [SGL_RS05660]

6. Transaldolase, EC 2.2.1.2
   Glyceraldehyde 3-phosphate + Sedoheptulose 7-phosphate ⇌ D-Erythrose 4-phosphate + D-Fructose 6-phosphate  (cytosol)
   Genes: SGL_RS03080

7. Sedoheptulose 1,7-bisphosphate D-glyceraldehyde-3-phosphate-lyase, EC 4.1.2.13
   Sedoheptulose 1,7-bisphosphate ⇌ Dihydroxyacetone phosphate + D-Erythrose 4-phosphate  (cytosol)
   Genes: SGL_RS13385 or SGL_RS11345

8. Transketolase, EC 2.2.1.1
   Alpha-D-Ribose 5-phosphate + D-Xylulose 5-phosphate ⇌ Glyceraldehyde 3-phosphate + Sedoheptulose 7-phosphate  (cytosol)
   Genes: tkt [SGL_RS05660]

9. Phosphofructokinase (s7p), EC 2.7.1.11
   ATP C10H12N5O13P3 + Sedoheptulose 7-phosphate → ADP C10H12N5O10P2 + H+ + Sedoheptulose 1,7-bisphosphate  (cytosol)
   Genes: SGL_RS16400 or SGL_RS03255

10. Sedoheptulose-bisphosphatase, EC 3.1.3.11, 3.1.3.37
   H2O + Sedoheptulose 1,7-bisphosphate → Phosphate + Sedoheptulose 7-phosphate  (cytosol)
   Genes: glpX [SGL_RS09170]

11. Phosphoketolase (xylulose-5-phosphate utilizing)
   Phosphate + D-Xylulose 5-phosphate → Acetyl phosphate + Glyceraldehyde 3-phosphate + H2O  (cytosol)
   Genes: SGL_RS16950 or SGL_RS18020

12. Ribose-5-phosphate isomerase, EC 5.3.1.6
   Alpha-D-Ribose 5-phosphate ⇌ D-Ribulose 5-phosphate  (cytosol)
   Genes: rpiA [SGL_RS14580] or SGL_RS10960

13. Beta-D-Glucose-6-phosphate NADP+ 1-oxoreductase, EC 1.1.1.363, 1.1.1.49
   Beta D glucose 6 phosphate C6H11O9P + NADP+ → 6-phospho-D-glucono-1,5-lactone + H+ + NADPH  (cytosol)
   Genes: SGL_RS06375